Bisphenol degradation in Roseiflexus castenholzii (strain DSM 13941 / HLO8)
Subsystem of Path2Models BMID000000141370, a genome-scale metabolic model of Roseiflexus castenholzii (strain DSM 13941 / HLO8). It holds 4 reactions and 1 gene.
The model assigns no subsystems; reactions are grouped by the KEGG pathway of their KEGG reaction, so a group may be only a fragment of its pathway. Arrows are two-way because the pipeline did not curate directions.

1. R06883 (MNXR16964_i), EC 1.14.-.-
   H2O + 1,2-bis(4-hydroxyphenyl)propan-2-ol + NAD(+) <-> H(+) + NADH(2-) + bisphenol A + dioxygen  (intracellular)
   Genes: Rcas_4362

2. R06888 (MNXR16969_i), EC 1.14.-.-
   H2O + 2,3-Bis(4-hydroxyphenyl)-1,2-propanediol + NAD(+) <-> H(+) + NADH(2-) + 2,2-bis(4-hydroxyphenyl)-1-propanol + dioxygen  (intracellular)
   Genes: Rcas_4362

3. R09102 (MNXR18597_i), EC 1.14.-.-
   Bis(4-hydroxyphenyl)methane <-> Bis(4-hydroxyphenyl)methanol  (intracellular)
   Genes: Rcas_4362

4. R09104 (MNXR18599_i), EC 1.14.-.-
   4,4'-Dihydroxybenzophenone <-> 4-Hydroxyphenyl-4-hydroxybenzoate  (intracellular)
   Genes: Rcas_4362